One subsystem of Vibrio-natriegens-CCUG16371-LB (27410/27410-2020-group-project-group-7_vibrio-natriegens), a genome-scale metabolic model of Vibrio natriegens: 3 reactions and 3 genes.
The model file names no subsystems; reactions are grouped by the subsystem or pathway that their identifiers have in BiGG, VMH, KEGG or MetaCyc, so a group may be only a fragment of its pathway.

reaction | equation | compartment | EC | gene rule | PMID
Glycine C acetyltransferase  irreversible | L-2-Amino-3-oxobutanoate + CoA => Acetyl-CoA + Glycine | cytosol | 2.3.1.37 | WP_020333441.1 | -
L-allo-Threonine Aldolase | L-Allo-threonine => Acetaldehyde + Glycine | cytosol | 4.1.2.5 | WP_014231041.1 or WP_065303555.1 | -
Threonine aldolase | L-Threonine => Acetaldehyde + Glycine | cytosol | 4.1.2.5 | WP_014231041.1 or WP_065303555.1 | -

Subsystem: Glycine, serine, alanine, and threonine metabolism